Pathway: Sulfur cycle - Nakamurella sp. PAMC28650
KEGG pathway naka01320
Organism: Nakamurella sp. PAMC28650 (Prokaryotes > Bacteria > Actinomycetota > Nakamurella)
The steps and any description are KEGG's general ones. This genome's genes are matched to them by orthology.
Class: Pathway map

[Assimilatory sulfate reduction, sulfate => H2S (module M00176, complete in this genome)]
1) Sulfate => Adenylyl sulfate. ATP + Sulfate <=> Diphosphate + Adenylyl sulfate (R00529, EC 2.7.7.4). Catalysed by sulfate adenylyltransferase subunit 1: H7F38_22965; sulfate adenylyltransferase subunit 2: H7F38_22970.
2) Adenylyl sulfate => 3'-Phosphoadenylyl sulfate. ATP + Adenylyl sulfate <=> ADP + 3'-Phosphoadenylyl sulfate (R00509, EC 2.7.1.25). Catalysed by adenylylsulfate kinase: cysC (H7F38_22975).
3) 3'-Phosphoadenylyl sulfate => Sulfite. Thioredoxin + 3'-Phosphoadenylyl sulfate <=> Thioredoxin disulfide + Sulfite + Adenosine 3',5'-bisphosphate (R02021, EC 1.8.4.8). Catalysed by phosphoadenosine phosphosulfate reductase: H7F38_22980.
4) Sulfite => Hydrogen sulfide. Hydrogen sulfide + 6 Oxidized ferredoxin + 3 H2O <=> Sulfite + 6 Reduced ferredoxin + 6 H+ (R00859, EC 1.8.7.1). Catalysed by sulfite reductase (ferredoxin): H7F38_22985.

[Further reactions]
Hydrogen sulfide => L-Cysteine. O-Acetyl-L-serine + Hydrogen sulfide <=> L-Cysteine + Acetate (R00897, EC 2.5.1.47). Catalysed by cysteine synthase: H7F38_09150, cysK (H7F38_17745).

[Other genes on the map]
H7F38_14140: DoxX family membrane protein [K16937; EC 1.8.5.2]

[Modules complete in this genome]
Cysteine biosynthesis, serine => cysteine (M00021)
Assimilatory sulfate reduction, sulfate => H2S (M00176)
